# Sulfur relay system - Haemophilus influenzae R2866 (nontypeable)
KEGG pathway hiz04122
Organism: Haemophilus influenzae R2866 (nontypeable) (Prokaryotes > Bacteria > other Gammaproteobacteria > Haemophilus)
The steps and any description are KEGG's general ones. This genome's genes are matched to them by orthology.
Class: Genetic Information Processing > Folding, sorting and degradation

## Interactions and regulation (reference wiring, genes placed by orthology)
iscS activates sirA/R2866_0342 [tusA].
sirA/R2866_0342 [tusA] activates tusD.
tusD activates tusC and tusE.
tusE activates trmU by binding.
moaD binds moeB.
moaD activates moaE.
iscS activates moeB.
tusB activates tusC.
iscS activates thiI.

## Genes
iscS (R2866_0197): cysteine desulfurase IscS [K04487; EC 2.8.1.7]
R2866_0342: Conserved hypothetical protein [K04085; EC 2.8.1.-]
sirA (R2866_1753): tRNA 2-thiouridine synthesizing protein A [K04085; EC 2.8.1.-]
tusB (R2866_0006): Probable tRNA 2-thiouridine synthesizing protein B [K07237]
tusC (R2866_0007): tRNA 2-thiouridine synthesizing protein C [K07236]
tusD (R2866_0008): tRNA 2-thiouridine synthesizing protein D [K07235; EC 2.8.1.-]
tusE (R2866_1031): tRNA 2-thiouridine synthesizing protein E [K11179; EC 2.8.1.-]
trmU (R2866_0415): tRNA (5-methylaminomethyl-2-thiouridylate)-methyltransferase [K00566; EC 2.8.1.13]
moaE (R2866_0783): Molybdopterin synthase, large subunit [K03635; EC 2.8.1.12]
moaA (R2866_0780): Molybdenum cofactor biosynthesis protein A [K03639; EC 4.1.99.22]
moaD (R2866_0782): Molybdopterin synthase, small subunit [K03636]
moeB (R2866_0939): Molybdopterin biosynthesis protein MoeB [K21029; EC 2.7.7.80]
moaC (R2866_0781): Molybdenum cofactor biosynthesis protein C [K03637; EC 4.6.1.17]
mog (R2866_0237): Molybdopterin biosynthesis protein [K03831; EC 2.7.7.75]
thiI (R2866_0952): Thiamine biosynthesis protein ThiI [K03151; EC 2.8.1.4]
